Pathway: Atrazine degradation - Rhizobium etli CIAT 652
KEGG pathway rec00791
Organism: Rhizobium etli CIAT 652 (Prokaryotes > Bacteria > Alphaproteobacteria > Rhizobium)
The steps and any description are KEGG's general ones. This genome's genes are matched to them by orthology.
Class: Metabolism > Xenobiotics biodegradation and metabolism

Reactions:
Urea => CO2. Urea + H2O <=> CO2 + 2 Ammonia (R00131, EC 3.5.1.5). Catalysed by urease subunit alpha: ureC (RHECIAT_CH0003548); urease subunit beta: ureB (RHECIAT_CH0003551); urease subunit gamma: ureA (RHECIAT_CH0003553).
Urea => Urea-1-carboxylate. ATP + Urea + HCO3- <=> ADP + Orthophosphate + Urea-1-carboxylate (R00774, EC 6.3.4.6). Catalysed by urea/guanidine carboxylase: RHECIAT_PC0000103.
Urea-1-carboxylate => CO2. Urea-1-carboxylate + H2O <=> 2 CO2 + 2 Ammonia (R00005, EC 3.5.1.54). Catalysed by allophanate hydrolase: RHECIAT_PC0000102.
Urea => HCO3-. Urea + 2 H2O <=> HCO3- + 2 Ammonia (R13420, EC 3.5.1.5). Catalysed by urease subunit alpha: ureC; urease subunit beta: ureB; urease subunit gamma: ureA.
Biuret => Urea-1-carboxylate. Biuret + H2O <=> Urea-1-carboxylate + Ammonia (R05563, EC 3.5.1.84). Catalysed by biuret amidohydrolase: RHECIAT_PC0000088, RHECIAT_PC0000086.
ATP + Guanidine + HCO3- <=> ADP + Orthophosphate + Carboxyguanidine (R13626, EC 6.3.4.26). Catalysed by urea/guanidine carboxylase: RHECIAT_PC0000103.
